A KEGG organism pathway
Organism: Pseudomonas aeruginosa PA1 (Prokaryotes > Bacteria > other Gammaproteobacteria > Pseudomonas)
Genes are placed on KEGG's reference pathway by orthology. The organism may not use every step.

Interactions and regulation (reference wiring, genes placed by orthology)
* Key: -> activation, -| inhibition, => induced expression, =| repressed expression, --- binding, -+- dissociation, ..> indirect effect, -/- lost interaction, ... state change.
* UDPMurNAc(oyl-L-Ala-D-gamma-Glu-L-Lys-D-Ala-D-Ala) -| PA1S_04275 [ampR]
* Colistin (INN)/Polymyxin B (INN) -> PA1S_16975 [parS] (indirect effect)
* PA1S_16975 [parS] -> PA1S_16970 [parR] (phosphorylation)
* PA1S_16970 [parR] =| PA1S_00975 [oprD]/PA1S_12085 [oprD]/PA1S_21620 [oprD]
* PA1S_16970 [parR] => PA1S_15595 [mexX]; PA1S_15600 [mexY]
* PA1S_00975 [oprD]/PA1S_12085 [oprD]/PA1S_21620 [oprD] -> beta-Lactam antibiotics
* beta-Lactam antibiotics -| PA1S_27345 [mrcA]; PA1S_04815 [mrdA]; PA1S_14260 [ftsI]/PA1S_23990 [ftsI]; the complex of PA1S_02160 [acrB]/PA1S_23770 [acrB]/PA1S_15600 [mexY] + PA1S_02155 [acrA]/PA1S_23765 [acrA]/PA1S_15595 [mexX] + PA1S_04100 [tolC] group (PA1S_04100 [tolC], PA1S_24890 [tolC], PA1S_26980 [tolC], PA1S_02165 [oprM], PA1S_05360 [oprM], PA1S_13015 [oprM], PA1S_13665 [oprM], PA1S_27925 [oprM])
* beta-Lactam antibiotics -> PA1S_23865 [ampG] (indirect effect)
* PA1S_23865 [ampG] -> PA1S_10365 [nagZ] (indirect effect)
* PA1S_10365 [nagZ] -| PA1S_04275 [ampR] (indirect effect)
* PA1S_06490 [nalC] =| PA1S_06500 [armR]
* PA1S_29545 [rtcB] -| PA1S_15590 [mexZ] (indirect effect)
* PA1S_15590 [mexZ] =| PA1S_15595 [mexX]; PA1S_15600 [mexY]
* PA1S_07545 [nalD] =| PA1S_02155 [acrA]/PA1S_23765 [acrA]; PA1S_02160 [acrB]/PA1S_23770 [acrB]; PA1S_02165 [oprM] group (PA1S_02165 [oprM], PA1S_05360 [oprM], PA1S_13015 [oprM], PA1S_13665 [oprM], PA1S_27925 [oprM])
* ampC -| beta-Lactam antibiotics
* PA1S_29760 [blaOXA-50] -| beta-Lactam antibiotics

Genes
* PA1S_00975: porin [K18093; EC 3.4.21.-]
* PA1S_12085: hypothetical protein [K18093; EC 3.4.21.-]
* PA1S_21620: porin [K18093; EC 3.4.21.-]
* PA1S_23865: AmpG family muropeptide MFS transporter [K08218]
* PA1S_10365: beta-hexosaminidase [K01207; EC 3.2.1.52]
* PA1S_04275: LysR family transcriptional regulator [K17850]
* PA1S_16975: ATPase [K18072; EC 2.7.13.3]
* PA1S_16970: transcriptional regulator [K18073]
* PA1S_29545: hypothetical protein [K18148]
* PA1S_15590: TetR family transcriptional regulator [K18129]
* PA1S_15595: multidrug transporter [K18094]
* PA1S_15600: multidrug transporter [K18095]
* PA1S_06490: TetR family transcriptional regulator [K18130]
* PA1S_06500: antirepressor [K18150]
* PA1S_07545: TetR family transcriptional regulator [K18135]
* PA1S_02155: antibiotic transporter [K03585]
* PA1S_23765: RND transporter [K03585]
* PA1S_02160: multidrug transporter [K18138]
* PA1S_23770: acriflavine resistance protein B [K18138]
* PA1S_02165: multidrug transporter [K18139]
* PA1S_05360: RND transporter [K18139]
* PA1S_13015: RND transporter [K18139]
* PA1S_13665: RND transporter [K18139]
* PA1S_27925: multidrug RND transporter [K18139]
* PA1S_04100: hypothetical protein [K12340]
* PA1S_24890: hypothetical protein [K12340]
* PA1S_26980: channel protein TolC [K12340]
* PA1S_27345: peptidase [K05366; EC 2.4.99.28, 3.4.16.4]
* PA1S_04815: penicillin-binding protein 2 [K05515; EC 3.4.16.4]
* PA1S_14260: cell division protein [K03587; EC 3.4.16.4]
* PA1S_23990: cell division protein [K03587; EC 3.4.16.4]
* ampC (PA1S_04270): class C beta-lactamase [K20320; EC 3.5.2.6]
* PA1S_29760: class D beta-lactamase [K18973; EC 3.5.2.6]

This pathway is beta-Lactam resistance - Pseudomonas aeruginosa PA1.
KEGG pathway paep01501
Class: Human Diseases > Drug resistance: antimicrobial

The beta-lactam antibiotics are the most widely used group of antibiotics, which exert their effect by interfering with the structural crosslinking of peptidoglycans in bacterial cell walls. Over the past decades, a rapid increase in the number of beta-lactam-resistant clinical isolates is observed. Bacterial resistance to beta-lactam antibiotics can be achieved by any of the following strategies: producing inactivating enzymes called beta-lactamases, altering the beta-lactam targets of penicillin-binding proteins (PBPs), reducing transport of beta-lactams into the periplasmic space via changes in porins, and using the mechanisms for exclusion of beta-lactams by way of efflux pumps. Resistance may result from intrinsic properties of organisms, through gene mutations, and through plasmid- and transposon-specified genes.
